Tepidimicrobiaceae_MAG_09__testmultiplegenomes_RAST_fbamodel_SEED_model (TheMEMOLab/SalmonMicrobialGenomeAtlas_SMGA): Pantothenate and CoA biosynthesis
Organism: an organism or community that the file does not name
9 reactions and 4 genes.
The model file names no subsystems; reactions are grouped by the subsystem or pathway that their identifiers have in BiGG, VMH, KEGG or MetaCyc, so a group may be only a fragment of its pathway.

reaction | equation | compartment | EC | gene rule | PMID
rxn12510_c0: ATP:pantothenate 4'-phosphotransferase | ATP + PAN → ADP + H+ + 4-phosphopantothenate | cytosol_0 | 2.7.1.33 | Tepidimicrobiaceae_MAG_09__testmultiplegenomes.RAST.CDS.212 | -
rxn09177_c0: 4 Phosphopantothenate L cysteine ligase | CTP + L-Cysteine + 4-phosphopantothenate → PPi + CMP + 2 H+ + (R)-4'-Phosphopantothenoyl-L-cysteine | cytosol_0 | 6.3.2.5 | Tepidimicrobiaceae_MAG_09__testmultiplegenomes.RAST.CDS.582 | -
rxn02341_c0: N-[(R)-4'-Phosphopantothenoyl]-L-cysteine carboxy-lyase | H+ + (R)-4'-Phosphopantothenoyl-L-cysteine → CO2 + Phosphopantetheine | cytosol_0 | 4.1.1.36 | Tepidimicrobiaceae_MAG_09__testmultiplegenomes.RAST.CDS.582 | -
rxn02175_c0: ATP:pantetheine-4'-phosphate adenylyltransferase | ATP + Phosphopantetheine → PPi + Dephospho-CoA | cytosol_0 | 2.7.7.3 | Tepidimicrobiaceae_MAG_09__testmultiplegenomes.RAST.CDS.1488 | -
rxn00100_c0: ATP:dephospho-CoA 3'-phosphotransferase | ATP + Dephospho-CoA → ADP + CoA + H+ | cytosol_0 | 2.7.1.24 | Tepidimicrobiaceae_MAG_09__testmultiplegenomes.RAST.CDS.1923 | -
rxn12512_c0: 4 Phosphopantothenate L cysteine ligase | ATP + L-Cysteine + 4-phosphopantothenate → PPi + AMP + 2 H+ + (R)-4'-Phosphopantothenoyl-L-cysteine | cytosol_0 | 6.3.2.5, 6.3.2.51 | Tepidimicrobiaceae_MAG_09__testmultiplegenomes.RAST.CDS.582 | -
rxn03047_c0: ATP:pantothenate 4'-phosphotransferase | ATP + N-Pantothenoylcysteine → ADP + H+ + (R)-4'-Phosphopantothenoyl-L-cysteine | cytosol_0 | 2.7.1.33 | Tepidimicrobiaceae_MAG_09__testmultiplegenomes.RAST.CDS.212 | -
rxn02128_c0: ATP:pantothenate 4'-phosphotransferase | ATP + Pantetheine → ADP + H+ + Phosphopantetheine | cytosol_0 | 2.7.1.33, 2.7.1.34 | Tepidimicrobiaceae_MAG_09__testmultiplegenomes.RAST.CDS.212 | -
rxn06023_c0: CoA:apo-[acyl-carrier-protein] pantetheinephosphotransferase | CoA + apo-ACP → ACP + Adenosine 3-5-bisphosphate | cytosol_0 | 2.7.8.-, 2.7.8.7 | unknown gene | -